# Cardiolipin Biosynthesis CL(i-13:0/i-19:0/i-22:0/i-24:0) (SMP0059483, PW060422)

Organism: Homo sapiens
Category: Disease

## Description
Cardiolipin (CL) is an important component of the inner mitochondrial membrane where it constitutes about 20% of the total lipid composition. It is essential for the optimal function of numerous enzymes that are involved in mitochondrial energy metabolism. (Wikipedia) Cardiolipin biosynthesis occurs mainly in the mitochondria, but there also exists an alternative synthesis route for CDP-diacylglycerol that takes place in the endoplasmic reticulum. This second route may supplement this pathway. All membrane-localized enzymes are coloured dark green in the image. First, dihydroxyacetone phosphate (or glycerone phosphate) from glycolysis is used by the cytosolic enzyme glycerol-3-phosphate dehydrogenase [NAD(+)] to synthesize sn-glycerol 3-phosphate. Second, the mitochondrial outer membrane enzyme glycerol-3-phosphate acyltransferase esterifies an acyl-group to the sn-1 position of sn-glycerol 3-phosphate to form 1-acyl-sn-glycerol 3-phosphate (lysophosphatidic acid or LPA). Third, the enzyme 1-acyl-sn-glycerol-3-phosphate acyltransferase converts LPA into phosphatidic acid (PA or 1,2-diacyl-sn-glycerol 3-phosphate) by esterifying an acyl-group to the sn-2 position of the glycerol backbone. PA is then transferred to the inner mitochondrial membrane to continue cardiolipin synthesis. Fourth, magnesium-dependent phosphatidate cytidylyltransferase catalyzes the conversion of PA into CDP-diacylglycerol. Fifth, CDP-diacylglycerol--glycerol-3-phosphate 3-phosphatidyltransferase synthesizes phosphatidylglycerophosphate (PGP). Sixth, phosphatidylglycerophosphatase and protein-tyrosine phosphatase dephosphorylates PGP to form phosphatidylglycerol (PG). Last, cardiolipin synthase catalyzes the synthesis of cardiolipin by transferring a phosphatidyl group from a second CDP-diacylglycerol to PG. It requires a divalent metal cation cofactor. Newly synthesized cardiolipins undergo remodeling, a process carried out by the enzyme tafazzin. A mutated tafazzin gene disrupts this post-synthetic remodeling and causes Barth syndrome (BTHS), an X-linked human disease (PMID: 16973164). BTHS patients seem to lack acyl specificity and consequently, many potential cardiolipin species can exist (PMID: 16226238).

## Proteins
Phosphatidate cytidylyltransferase 2 (CDS2, O95674); Cardiolipin synthase (CRLS1, Q9UJA2); CDP-diacylglycerol--glycerol-3-phosphate 3-phosphatidyltransferase, mitochondrial (PGS1, Q32NB8); Glycerol-3-phosphate acyltransferase 1, mitochondrial (GPAM, Q9HCL2); Glycerol-3-phosphate dehydrogenase [NAD(+)], cytoplasmic (GPD1, P21695); Phosphatidylglycerophosphatase and protein-tyrosine phosphatase 1 (PTPMT1, Q8WUK0); 1-acyl-sn-glycerol-3-phosphate acyltransferase epsilon (AGPAT5, Q9NUQ2)

## Metabolites
CDP-DG(i-13:0/i-19:0); CDP-DG(i-22:0/i-24:0); CL(i-13:0/i-19:0/i-22:0/i-24:0); Coenzyme A; Cytidine monophosphate; Cytidine triphosphate; Dihydroxyacetone phosphate; Glycerol 3-phosphate; Hydrogen Ion; Isononadecanoyl-CoA; Isotridecanoyl-CoA; LPA(i-13:0/0:0); NAD; NADH; PA(i-13:0/i-19:0); PG(i-13:0/i-19:0); PGP(i-13:0/i-19:0); Phosphate; Pyrophosphate; Water

## Reactions
1. NADH + Dihydroxyacetone phosphate + Hydrogen Ion => NAD + Glycerol 3-phosphate; catalyst: Glycerol-3-phosphate dehydrogenase [NAD(+)], cytoplasmic (GPD1)
2. Isotridecanoyl-CoA + Glycerol 3-phosphate => Coenzyme A + LPA(i-13:0/0:0); catalyst: Glycerol-3-phosphate acyltransferase 1, mitochondrial (GPAM)
3. LPA(i-13:0/0:0) + Isononadecanoyl-CoA => Coenzyme A + PA(i-13:0/i-19:0); catalyst: 1-acyl-sn-glycerol-3-phosphate acyltransferase epsilon (AGPAT5)
4. Cytidine triphosphate + PA(i-13:0/i-19:0) => CDP-DG(i-13:0/i-19:0) + Pyrophosphate; catalyst: Phosphatidate cytidylyltransferase 2 (CDS2); EC 2.7.7.41
5. CDP-DG(i-13:0/i-19:0) + Glycerol 3-phosphate => PGP(i-13:0/i-19:0) + Cytidine monophosphate; catalyst: CDP-diacylglycerol--glycerol-3-phosphate 3-phosphatidyltransferase, mitochondrial (PGS1); EC 2.7.8.5
6. PGP(i-13:0/i-19:0) + Water => PG(i-13:0/i-19:0) + Phosphate; catalyst: Phosphatidylglycerophosphatase and protein-tyrosine phosphatase 1 (PTPMT1)
7. PG(i-13:0/i-19:0) + CDP-DG(i-22:0/i-24:0) => Cytidine monophosphate + CL(i-13:0/i-19:0/i-22:0/i-24:0); catalyst: Cardiolipin synthase (CRLS1)

## Linked pathways
Glycolysis via Dihydroxyacetone phosphate

## References
PMID 16678169, PMID 21173190, PMID 22409430, PMID 18238778, PMID 16460752, PMID 24549054, PMID 7772607, PMID 14702039, PMID 17974005